AGORA2 Escherichia coli NCCP15647: Arginine and proline metabolism
Organism: Escherichia coli NCCP15647
44 reactions and 65 genes.

- 1-Pyrroline-4-hydroxy-2-carboxylate + H2O + H+ <-> 2,5-Dioxopentanoate + Ammonium in the cytosol. 1-Pyrroline-4-hydroxy-2-carboxylate aminohydrolase (decyclizing) (EC 3.5.4.22), encoded by WA3_RS0123710.
- 5-Deoxyadenosine + H2O -> 5-deoxyribose + Adenine in the cytosol. 5-deoxyadenosine nuclosidase, no gene assigned.
- trans-Aconitate + S-Adenosyl-L-methionine -> E-3-carboxy-2-pentenedioate 6-methyl ester + S-Adenosyl-L-homocysteine in the cytosol. Trans-aconitate methyltransferase (EC 2.1.1.144), encoded by WP_001286566.1 or WA3_RS0116140.
- S-Adenosyl-L-methionine + [Myeline basic protein] L-arginine <-> S-Adenosyl-L-homocysteine + H+ + [Myeline basic protein] N(omega)-methyl-L-arginine in the cytosol. S-Adenosyl-L-methionine:[myelin-basic-protein]-arginine N-omega methyltransferase, encoded by WP_000096011.1.
- N(2)-acetyl-L-ornithine + 2-Oxoglutarate <-> 2-acetamido-5-oxopentanoate + L-glutamate in the cytosol. acetylornithine transaminase (EC 2.6.1.11), encoded by 1169663.3.2025_7.peg.
- ATP + L-glutamate -> ADP + L-Glutamate 5-phosphate in the cytosol. glutamate 5-kinase (EC 2.7.2.11), encoded by 1169663.3.4524.peg.
- L-Glutamate 5-phosphate + H+ + NADPH <-> L-Glutamate 5-semialdehyde + NADP+ + phosphate in the cytosol. Glutamate-5-semialdehyde dehydrogenase, reversible (EC 1.2.1.41), encoded by 1169663.3.4525.peg.
- N(2)-acetyl-L-ornithine + L-glutamate <-> N-acetyl-L-glutamate(2-) + Ornithine in the cytosol. ornithine transacetylase (EC 2.3.1.35), encoded by 1169663.3.2026_17.peg.
- N-acetyl-L-glutamate(2-) + ATP -> N-acetyl-L-gamma-glutamyl phosphate(3-) + ADP in the cytosol. acetylglutamate kinase (EC 2.7.2.8), encoded by (WA3_RS0110335 or WP_001295507.1) or (WA3_RS0110335 or WP_001295507.1).
- 4-Aminobutanoate + L-arginine <-> 4-Guanidinobutanoate + Ornithine in the cytosol. L-Arginine:glycine amidinotransferase, encoded by WP_000130189.1 or WA3_RS0108730 or WA3_RS0110395 or WA3_RS0114905 or WA3_RS0100775.
- 4-Guanidinobutanoate + H2O <-> 4-Aminobutanoate + Urea in the cytosol. 4-Guanidinobutanoate amidinohydrolase, encoded by WP_001299008.1 or WA3_RS0123370.
- S-Adenosyl-L-methionine + H+ -> S-Adenosylmethioninamine + CO2 in the cytosol. Adenosylmethionine Decarboxylase (EC 4.1.1.50), encoded by WA3_RS0102475.
- Allophanate + H2O + 3 H+ -> 2 CO2 + 2 Ammonium in the cytosol. allophanate hydrolase (EC 3.5.1.54), encoded by WA3_RS0109765 and WA3_RS0109760.
- 4-Guanidinobutanamide + H2O -> 4-Guanidinobutanoate + Ammonium in the cytosol. amidase (EC 3.5.1.4), encoded by WA3_RS0122960.
- H2O + 2-Phenylacetamide -> Ammonium + phenylacetate in the cytosol. amidase (EC 3.5.1.4), encoded by WA3_RS0122960.
- Acetamide + H2O -> Acetate + Ammonium in the cytosol. amidase (EC 3.5.1.4), encoded by WA3_RS0122960.
- Acrylamide + H2O -> acrylate + Ammonium in the cytosol. amidase (EC 3.5.1.4), encoded by WA3_RS0122960.
- L-arginine + H+ -> agmatinium(2+) + CO2 in the cytosol. arginine decarboxylase (EC 4.1.1.19), encoded by WA3_RS0108255 or WA3_RS0113530 or (WP_000978613.1 or WP_001295380.1).
- agmatinium(2+) + H2O -> Putrescine + Urea in the cytosol. agmatinase (EC 3.5.3.11), encoded by WP_000105566.1 or WA3_RS0113525.
- Putrescine + Spermidine <-> trimethylenediaminium + Homospermidine in the cytosol. Spermidine:putrescine 4-aminobutyltransferase, encoded by WA3_RS0110435 or WP_001352864.1.
- 2 Putrescine <-> Homospermidine + Ammonium in the cytosol. Putrescine:putrescine 4-aminobutyltransferase (ammonia-forming), encoded by WA3_RS0110435 or WP_001352864.1.
- 2-Oxoglutarate + Putrescine -> 4-Aminobutanal + L-glutamate in the cytosol. Putrescine Transaminase (EC 2.6.1.29), encoded by WP_001297164.1 or WA3_RS0106160.
- L-arginine <-> D-arginine in the cytosol. Arginine racemase, encoded by WA3_RS0104665 or WA3_RS0107480.
- L-arginine + Succinyl-CoA -> CoA + H+ + N2-Succinyl-L-arginine in the cytosol. Arginine succinyltransferase (EC 2.3.1.109), encoded by WA3_RS0119445 or WP_000989414.1.
- 2 H2O + 2 H+ + N2-Succinyl-L-arginine -> CO2 + 2 Ammonium + N2-Succinyl-L-ornithine in the cytosol. Succinylarginine dihydrolase (EC 2.6.1.69), encoded by WP_000995007.1 or WA3_RS0119455.
- 2-Oxoglutarate + N2-Succinyl-L-ornithine -> L-glutamate + N2-Succinyl-L-glutamate 5-semialdehyde in the cytosol. Succinylornithine transaminase (EC 2.6.1.81), encoded by WA3_RS0119440.
- H2O + NAD+ + N2-Succinyl-L-glutamate 5-semialdehyde -> 2 H+ + NADH + N2-Succinyl-L-glutamate in the cytosol. Succinylglutamic semialdehyde dehydrogenase (EC 1.2.1.71), encoded by WA3_RS0119450.
- H2O + N2-Succinyl-L-glutamate -> L-glutamate + Succinate in the cytosol. Succinylglutamate desuccinylase (EC 3.5.1.96), encoded by (WA3_RS0119460 or WP_000368505.1) or (WP_000368505.1 or WA3_RS0119460).
- ATP + CO2 + Ammonium -> ADP + Carbamoyl phosphate + 2 H+ in the cytosol. Carbamate kinase, encoded by WA3_RS0123280 or WP_000661649.1 or WA3_RS0110640 or WP_000855388.1.
- N(2)-acetyl-L-ornithine + Carbamoyl phosphate -> N-Acetyl-L-citrulline + phosphate in the cytosol. N-acetylornithine carbamoyltransferase (EC 2.1.3.9), encoded by WA3_RS0113515 or WP_000098614.1 or WA3_RS0100780 or WP_000087298.1.
- creatinine + H2O + H+ <-> N-Methylhydantoin + Ammonium in the cytosol. Creatinine iminohydrolase, encoded by WA3_RS0122710 or WP_001176295.1.
- 2-Oxoglutarate + erythro-4-hydroxy-L-glutamate(1-) -> 4-hydroxy-2-oxoglutarate(2-) + L-glutamate in the cytosol. L-Erythro-4-Hydroxyglutamate:2-Oxoglutarate Aminotransferase (EC 2.6.1.1), encoded by WA3_RS0109250 or WP_000462687.1.
- 4-hydroxy-2-oxoglutarate(2-) <-> glyoxylate + Pyruvate in the cytosol. 2-dehydro-3-deoxy-phosphogluconate aldolase (EC 4.1.2.14), encoded by (WA3_RS0121375 and WA3_RS0121375) or WA3_RS0121375.
- gamma-glutamyl-gamma-butyraldehyde + H2O + NADP+ <-> gamma-glutamyl-gamma aminobutyric acid + 2 H+ + NADPH in the cytosol. gamma-glutamyl-gamma aminobutyric acid dehydrogenase (EC 1.2.1.-), encoded by WA3_RS0122580 or (WP_000799956.1 or WA3_RS0116695 or WP_001289165.1).
- gamma-glutamyl-gamma-butyraldehyde + H2O + NAD+ <-> gamma-glutamyl-gamma aminobutyric acid + 2 H+ + NADH in the cytosol. Gamma-glutamyl-gamma aminobutyric acid dehydrogenase, NAD (EC 1.2.1.-), encoded by WA3_RS0122580 or (WP_001289165.1 or WA3_RS0116695 or WP_000799956.1).
- 5-Methylthioadenosine + H2O -> 5-Methylthio-D-ribose + Adenine in the cytosol. methylthioadenosine nucleosidase (EC 3.2.2.16), encoded by WA3_RS0110220 and WA3_RS0110220.
- NADP+ + L-proline <-> 1-Pyrroline-5-carboxylate + 2 H+ + NADPH in the cytosol. L-ProlineNADP+ 5-oxidoreductase (EC 1.5.1.2), encoded by WA3_RS0123575 or WP_001295331.1.
- NAD+ + L-proline -> 1-Pyrroline-5-carboxylate + 2 H+ + NADH in the cytosol. L-ProlineNAD+ 5-Oxidoreductase (EC 1.5.1.2, 1.5.99.8), encoded by WP_001295331.1 or WA3_RS0123575.
- FAD + L-proline -> 1-Pyrroline-5-carboxylate + FADH2 + H+ in the cytosol. Proline Dehydrogenase (EC 1.5.-.-, 1.5.99.8), encoded by WA3_RS0109675.
- trans-4-hydroxy-L-proline + FAD <-> L-1-Pyrroline-3-hydroxy-5-carboxylate + FADH2 + H+ in the cytosol. Proline dehydrogenase (trans-4-Hydroxy-L-proline) (EC 1.5.99.8), encoded by WA3_RS0109675.
- Glutathionylspermidine + H2O -> Reduced glutathione + Spermidine in the cytosol. Glutathionylspermidine amidase (EC 3.5.1.78), encoded by WA3_RS0102520.
- ATP + Reduced glutathione + Spermidine -> ADP + Glutathionylspermidine + H+ + phosphate in the cytosol. Glutathionylspermidine synthetase (EC 6.3.1.8), encoded by WA3_RS0102520.
- Acetyl-CoA + Spermidine -> N(1)-acetylspermidinium(2+) + CoA + H+ in the cytosol. Spermidine acetyltransferase (EC 2.3.1.57), encoded by WA3_RS0125150 or WP_001138581.1.
- Acetyl-CoA + Spermidine -> CoA + H+ + N(8)-acetylspermidinium(2+) in the cytosol. Spermidine acetyltransferase (N8) (EC 2.3.1.57, 2.6.1.29), encoded by WP_001138581.1 or WA3_RS0125150.